AGORA 1.03 Adlercreutzia equolifaciens DSM 19450: genome-scale metabolic model of Adlercreutzia equolifaciens DSM 19450
AGORA reconstructs the metabolism of human gut microbes semi-automatically (Magnusdottir et al. 2017, PMID 27893703).

The model has 942 reactions, 904 metabolites and 589 genes. Metabolites by compartment: cytosol 813, extracellular space 91.

Subsystems (reactions, genes):
- Glycerophospholipid metabolism: 148, 13
- Fatty acid synthesis: 112, 11
- Transport, extracellular: 100, 56
- Exchange/demand reaction: 100, 104
- Cell wall biosynthesis: 44, 25
- Nucleotide interconversion: 37, 17
- Lipopolysaccharide biosynthesis: 29, 0
- Valine, leucine, and isoleucine metabolism: 22, 11
- Ubiquinone and other terpenoid-quinone biosynthesis: 19, 7
- Peptide metabolism: 18, 3
- Folate metabolism: 18, 9
- Glycolysis/gluconeogenesis: 14, 11
- Reactions with no subsystem: 14, 59
- Terpenoid backbone biosynthesis: 14, 9
- Arginine and proline metabolism: 13, 17
- Citric acid cycle: 13, 39
- Glycine, serine, alanine, and threonine metabolism: 12, 12
- Purine synthesis: 11, 10
- Methionine and cysteine metabolism: 11, 14
- Pyrimidine synthesis: 11, 13
- Histidine metabolism: 11, 12
- CoA synthesis: 10, 10
- Phenylalanine metabolism: 10, 12
- NAD metabolism: 10, 6
- Pyruvate metabolism: 9, 15
- Vitamin B2 metabolism: 9, 7
- Aminosugar metabolism: 8, 7
- Vitamin B6 metabolism: 7, 6
- Purine catabolism: 7, 4
- Thiamine metabolism: 7, 7
- Alanine and aspartate metabolism: 7, 9
- Lysine metabolism: 6, 5
- Glutamate metabolism: 6, 6
- Pentose phosphate pathway: 6, 6
- Propanoate metabolism: 5, 8
- Vitamin B12 metabolism: 5, 0
- Urea cycle: 5, 5
- Galactose metabolism: 5, 5
- Unassigned: 5, 3
- Nucleotide salvage pathway: 4, 4
- beta-Alanine metabolism: 3, 2
- Glutathione metabolism: 3, 4
- Cholesterol metabolism: 3, 2
- Glyoxylate and dicarboxylate metabolism: 3, 18
- Tyrosine metabolism: 3, 4
- Fructose and mannose metabolism: 3, 3
- Fatty acid oxidation: 2, 3
- Biotin metabolism: 2, 2
- Benzoate degradation: 2, 2
- Pyrimidine catabolism: 2, 2
- Nucleotide sugar metabolism: 2, 2
- Nitrogen metabolism: 2, 4
- Butanoate metabolism: 1, 2
- Others: 1, 1
- Heme synthesis: 1, 1
- tRNA Charging: 1, 1
- Tetrahydrobiopterin metabolism: 1, 1
- Miscellaneous: 1, 1
- Oxidative phosphorylation: 1, 1
- Pentose and glucuronate interconversions: 1, 1
- ROS detoxification: 1, 3
- Sulfur metabolism: 1, 1

Biomass reaction biomass456: 0.0030965 10-Formyltetrahydrofolate + 0.0030965 2-Demethylmenaquinone 8 + 0.0030965 5-Methyltetrahydrofolate + 0.0030965 acyl carrier protein + 0.025011 Peptidoglycan polymer (n subunits) + 0.0030965 Adenosylcobalamin + 0.42793 L-alanine + 0.0030965 S-Adenosyl-L-methionine + 0.2467 L-argininium(1+) + 0.20083 L-asparagine + 0.20083 L-aspartate(1-) + 40.1102 ATP + 0.0030965 calcium(2+) + 0.0030965 Chloride + 0.010648 cardiolipin (tetraoctadecanoyl, n-C18:0) + 0.010648 cardiolipin (14-methyl-hexadecanoyl, anteiso-C17) + 0.010648 cardiolipin (15-methyl-hexadecanoyl, iso-C17) + 0.0030965 Coenzyme A + 0.0030965 Co2+ + 0.025011 core oligosaccharide lipid A + 0.084104 CTP + 0.0030965 Cu2+ + 0.076146 L-cysteine + 0.011707 dATP + 0.02033 dCTP + 0.02033 dGTP + DNA replication + 0.011707 dTTP + 0.0030965 Flavin adenine dinucleotide oxidized + 0.0030965 Fe2+ + 0.0030965 Fe3+ + 0.21909 L-glutamine + 0.21909 L-glutamate(1-) + 0.50987 Glycine + 0.0030965 Reduced glutathione + 0.13541 GTP + 35.5403 Water + 0.079264 L-histidine + 0.2418 L-isoleucine + 0.0030965 potassium + 0.37539 L-leucine + 0.28544 L-lysinium(1+) + 0.1278 L-methionine + 0.0030965 magnesium + 0.0030965 Mn2+ + 0.0030965 Menaquinone 8 + 0.0030965 Nicotinamide adenine dinucleotide + 0.0030965 Nicotinamide adenine dinucleotide phosphate + 0.010648 phosphatidylethanolamine (dioctadecanoyl, n-C18:0) + 0.010648 Phosphatidylethanolamine (14-methyl-hexadecanoyl, anteiso-C17) + 0.010648 Phosphatidylethanolamine (15-methyl-hexadecanoyl, iso-C17) + 0.010648 Phosphatidylglycerol (dioctadecanoyl, n-C18:0) + 0.010648 Phosphatidylglycerol (14-methyl-hexadecanoyl, anteiso-C17) + 0.010648 Phosphatidylglycerol (15-methyl-hexadecanoyl, iso-C17) + 0.15452 L-phenylalanine + 0.0030965 Protoheme + 0.18435 L-proline + Protein biosynthesis + 0.0030965 Putrescine + 0.0030965 Pyridoxal 5-phosphate + 0.0030965 Ubiquinone-8 + 0.0030965 Riboflavin + RNA transcription + 0.17946 L-serine + 0.0030965 Siroheme + 0.0030965 sulfate + 0.0030965 Spermidine + 0.0030965 5,6,7,8-Tetrahydrofolate + 0.0030965 Thiamine diphosphate + 0.21107 L-threonine + 0.047202 L-tryptophan + 0.12068 L-tyrosine + 0.025011 Undecaprenyl diphosphate + 0.090832 UTP + 0.35223 L-valine + 0.0030965 Zinc => 0.025011 Peptidoglycan polymer (n-1 subunits) + 40 ADP + 0.0030965 apoprotein + Produced biomass + 0.0030965 Cobinamide + 0.0030965 5,6-Dimethylbenzimidazole + 40 proton + 39.9969 hydrogenphosphate + 0.48459 Diphosphate